One subsystem of C_symbiosum (DriesClose/Validation-PaRMMoSaHN), a genome-scale metabolic model of an organism or community that the file does not name: 4 reactions and 5 genes.

1. Carbon-dioxide:ammonia ligase (ADP-forming,carbamate-phosphorylating), EC 6.3.4.16, 2.7.2.5
   H2O + CO2 + NH3 + 2 ATP => Phosphate + 3 H+ + 2 ADP + Carbamoylphosphate  (cytosol)
   Genes: NOEMGP_09090 or NOEMGP_09380

2. Carbamoyl-phosphate:L-ornithine carbamoyltransferase, EC 2.1.3.3
   Carbamoylphosphate + Ornithine => Phosphate + H+ + Citrulline  (cytosol)
   Genes: NOEMGP_01130

3. L-Citrulline:L-aspartate ligase (AMP-forming), EC 6.3.4.5
   ATP + L-Aspartate + Citrulline => PPi + 2 H+ + AMP + L-Argininosuccinate  (cytosol)
   Genes: NOEMGP_01100

4. 2-(Nomega-L-arginino)succinate arginine-lyase (fumarate-forming), EC 4.3.2.1
   L-Argininosuccinate <=> L-Arginine + Fumarate  (cytosol)
   Genes: NOEMGP_01105

Subsystem: urea cycle